# Cardiolipin Biosynthesis CL(22:5(4Z,7Z,10Z,13Z,16Z)/20:2(11Z,14Z)/16:0/22:5(7Z,10Z,13Z,16Z,19Z)) (SMP0247379)

Organism: Homo sapiens
Category: Metabolite Pathway / Metabolic

## Description
Cardiolipin (CL) is an important component of the inner mitochondrial membrane where it constitutes about 20% of the total lipid composition. It is essential for the optimal function of numerous enzymes that are involved in mitochondrial energy metabolism (Wikipedia). Cardiolipin biosynthesis occurs mainly in the mitochondria, but there also exists an alternative synthesis route for CDP-diacylglycerol that takes place in the endoplasmic reticulum. This second route may supplement this pathway. All membrane-localized enzymes are coloured dark green in the image. First, dihydroxyacetone phosphate (or glycerone phosphate) from glycolysis is used by the cytosolic enzyme glycerol-3-phosphate dehydrogenase [NAD(+)] to synthesize sn-glycerol 3-phosphate. Second, the mitochondrial outer membrane enzyme glycerol-3-phosphate acyltransferase esterifies an acyl-group to the sn-1 position of sn-glycerol 3-phosphate to form 1-acyl-sn-glycerol 3-phosphate (lysophosphatidic acid or LPA). Third, the enzyme 1-acyl-sn-glycerol-3-phosphate acyltransferase converts LPA into phosphatidic acid (PA or 1,2-diacyl-sn-glycerol 3-phosphate) by esterifying an acyl-group to the sn-2 position of the glycerol backbone. PA is then transferred to the inner mitochondrial membrane to continue cardiolipin synthesis. Fourth, magnesium-dependent phosphatidate cytidylyltransferase catalyzes the conversion of PA into CDP-diacylglycerol. Fifth, CDP-diacylglycerol--glycerol-3-phosphate 3-phosphatidyltransferase synthesizes phosphatidylglycerophosphate (PGP). Sixth, phosphatidylglycerophosphatase and protein-tyrosine phosphatase dephosphorylates PGP to form phosphatidylglycerol (PG). Last, cardiolipin synthase catalyzes the synthesis of cardiolipin by transferring a phosphatidyl group from a second CDP-diacylglycerol to PG. It requires a divalent metal cation cofactor.

## Reactions among these elements
1. Dihydroxyacetone phosphate + NADH => Glycerol 3-phosphate + NAD; catalyst: Glycerol-3-phosphate dehydrogenase [NAD(+)], cytoplasmic (GPD1)
2. Osbondoyl-CoA + Glycerol 3-phosphate => Coenzyme A + LysoPA(22:5(4Z,7Z,10Z,13Z,16Z)/0:0); catalyst: Glycerol-3-phosphate acyltransferase (GPAM)

## Proteins
Glycerol-3-phosphate dehydrogenase [NAD(+)], cytoplasmic (GPD1, P21695); 1-Acyl-sn-glycerol-3-phosphate acyltransferase epsilon (AGPAT5, Q9NUQ2); Phosphatidate cytidylyltransferase 2 (CDS2, O95674); CDP-diacylglycerol--glycerol-3-phosphate 3-phosphatidyltransferase, mitochondrial (PGS1, Q32NB8); Phosphatidylglycerophosphatase and protein-tyrosine phosphatase 1 (PTPMT1, Q8WUK0); Cardiolipin synthase (CRLS1, Q9UJA2); Glycerol-3-phosphate acyltransferase

## Genes in the diagram
GPAM

## Metabolites
CDP-DG(16:0/22:5(7Z,10Z,13Z,16Z,19Z)); Coenzyme A; Cytidine monophosphate; Cytidine triphosphate; Dihydroxyacetone phosphate; Eicosadienoyl-CoA; Glycerol 3-phosphate; Hydrogen Ion; LysoPA(22:5(4Z,7Z,10Z,13Z,16Z)/0:0); NAD; NADH; Osbondoyl-CoA; PA(22:5(4Z,7Z,10Z,13Z,16Z)/20:2(11Z,14Z)); PG(16:0/16:0); Phosphate; Pyrophosphate; Water

## References
PMID 16678169, PMID 21173190, PMID 22409430, PMID 16460752, PMID 24549054, PMID 7772607, PMID 14702039, PMID 17974005